Pathway: Teichoic acid biosynthesis - Bacillus thuringiensis YWC2-8
KEGG pathway bthy00552
Organism: Bacillus thuringiensis YWC2-8 (Prokaryotes > Bacteria > Bacilli > Bacillus)
The steps and any description are KEGG's general ones. This genome's genes are matched to them by orthology.
Only part of this genome's gene assignments is listed here.
Class: Metabolism > Glycan biosynthesis and metabolism

Reactions
di-trans,poly-cis-Undecaprenyl diphosphate => di-trans,poly-cis-Undecaprenyl phosphate. di-trans,poly-cis-Undecaprenyl diphosphate + H2O <=> di-trans,poly-cis-Undecaprenyl phosphate + Orthophosphate (R05627, EC 3.6.1.27). Catalysed by undecaprenyl-diphosphatase: AQ980_29455.
D-Alanine + (DAG)1 (Glc)2 (GlcNAc)1 (Gro)2 (*)1 (P)2 => (Ala)1 (DAG)1 (Glc)2 (GlcNAc)1 (Gro)2 (*)1 (P)2. ATP + D-Alanine + G13185 <=> AMP + Diphosphate + G13186 (R12812, EC 6.1.1.13). Catalysed by membrane protein involved in D-alanine export: AQ980_22955.
D-Alanine + (DAG)1 (Gal)2 (Glc)1 (Gro)2 (*)1 (P)2 => (Ala)1 (DAG)1 (Gal)2 (Glc)1 (Gro)2 (*)1 (P)2. ATP + D-Alanine + G13192 <=> AMP + Diphosphate + G13193 (R12904, EC 6.1.1.13). Catalysed by membrane protein involved in D-alanine export: AQ980_22955.
D-Alanine + alpha-Glycosylated WTA => (Ala)1 (Glc)1 (GlcNAc)1 (Gro)2 (ManNAc)1 (*)1 (P)2 (PP-Und)1. ATP + D-Alanine + alpha-Glycosylated WTA <=> AMP + Diphosphate + G13180 (R12863, EC 6.1.1.13). Catalysed by membrane protein involved in D-alanine export: AQ980_22955.
D-Alanine + beta-Glycosylated WTA => (Ala)1 (Glc)1 (GlcNAc)1 (Gro)1 (ManNAc)1 (Rib-ol)2 (*)1 (P)3 (PP-Und)1. ATP + D-Alanine + beta-Glycosylated WTA <=> AMP + Diphosphate + G13171 (R12867, EC 6.1.1.13). Catalysed by membrane protein involved in D-alanine export: AQ980_22955.
D-Alanine + alpha-O-GlcNAcylated WTA => (Ala)1 (GlcNAc)2 (Gro)2 (ManNAc)1 (Rib-ol)1 (*)1 (P)3 (PP-Und)1. ATP + D-Alanine + alpha-O-GlcNAcylated WTA <=> AMP + Diphosphate + G13175 (R12871, EC 6.1.1.13). Catalysed by membrane protein involved in D-alanine export: AQ980_22955.
D-Alanine + beta-O-GlcNAcylated WTA => (Ala)1 (GlcNAc)2 (Gro)2 (ManNAc)1 (Rib-ol)1 (*)1 (P)3 (PP-Und)1. ATP + D-Alanine + beta-O-GlcNAcylated WTA <=> AMP + Diphosphate + G13177 (R12873, EC 6.1.1.13). Catalysed by membrane protein involved in D-alanine export: AQ980_22955.
D-Alanine + (GlcNAc)2 (Gro)2 (ManNAc)1 (Rib-ol)1 (*)1 (P)3 (PP-Und)1 => (Ala)1 (GlcNAc)2 (Gro)2 (ManNAc)1 (Rib-ol)1 (*)1 (P)3 (PP-Und)1. ATP + D-Alanine + G13178 <=> AMP + Diphosphate + G13179 (R12875, EC 6.1.1.13). Catalysed by membrane protein involved in D-alanine export: AQ980_22955.
Phosphatidylglycerol + Glc2-DAG => GroP-Glc2DAG. Phosphatidylglycerol + Glc2-DAG <=> 1,2-Diacyl-sn-glycerol + GroP-Glc2DAG (R12900, EC 2.7.8.20). Catalysed by lipoteichoic acid synthase: AQ980_15950.
Phosphatidylglycerol + GroP-Glc2DAG => Polyglycerolphosphate lipoteichoic acid. n Phosphatidylglycerol + GroP-Glc2DAG <=> n 1,2-Diacyl-sn-glycerol + Polyglycerolphosphate lipoteichoic acid (R12901). Catalysed by lipoteichoic acid synthase: AQ980_15950.
Phosphatidylglycerol + GroP-Gal-Glc-DAG => Polyglycerolphosphate lipoteichoic acid. n Phosphatidylglycerol + GroP-Gal-Glc-DAG <=> n 1,2-Diacyl-sn-glycerol + Polyglycerolphosphate lipoteichoic acid (R12813). Catalysed by lipoteichoic acid synthase: AQ980_15950.

Other genes on the map
AQ980_20330: LytR family transcriptional regulator [K01005; EC 2.7.8.-]
AQ980_26310: LytR family transcriptional regulator [K01005; EC 2.7.8.-]
AQ980_27590: LytR family transcriptional regulator [K01005; EC 2.7.8.-]
